Lysine biosynthesis - Bacillus cereus NC7401
KEGG pathway bnc00300
Organism: Bacillus cereus NC7401 (Prokaryotes > Bacteria > Bacilli > Bacillus)
Genes are placed on KEGG's reference pathway by orthology. The organism may not use every step.
Class: Metabolism > Amino acid metabolism

## Lysine biosynthesis, acetyl-DAP pathway, aspartate => lysine (module M00525, complete in this genome)
Step 1: L-Aspartate => 4-Phospho-L-aspartate. ATP + L-Aspartate <=> ADP + 4-Phospho-L-aspartate (R00480, EC 2.7.2.4). Catalysed by aspartate kinase: BCN_3628, BCN_1741.
Step 2: 4-Phospho-L-aspartate => L-Aspartate 4-semialdehyde. L-Aspartate 4-semialdehyde + Orthophosphate + NADP+ <=> 4-Phospho-L-aspartate + NADPH + H+ (R02291, EC 1.2.1.11). Catalysed by aspartate-semialdehyde dehydrogenase: BCN_3629, BCN_2350.
Step 3: L-Aspartate 4-semialdehyde => (2S,4S)-4-Hydroxy-2,3,4,5-tetrahydrodipicolinate. L-Aspartate 4-semialdehyde + Pyruvate <=> (2S,4S)-4-Hydroxy-2,3,4,5-tetrahydrodipicolinate + H2O (R10147, EC 4.3.3.7). Catalysed by 4-hydroxy-tetrahydrodipicolinate synthase: BCN_3627, BCN_2694.
Step 4: (2S,4S)-4-Hydroxy-2,3,4,5-tetrahydrodipicolinate => 2,3,4,5-Tetrahydrodipicolinate. 2,3,4,5-Tetrahydrodipicolinate + NAD+ + H2O <=> (2S,4S)-4-Hydroxy-2,3,4,5-tetrahydrodipicolinate + NADH + H+ (R04198, EC 1.17.1.8). Catalysed by 4-hydroxy-tetrahydrodipicolinate reductase: BCN_1515. Alternatively: 2,3,4,5-Tetrahydrodipicolinate + NADP+ + H2O <=> (2S,4S)-4-Hydroxy-2,3,4,5-tetrahydrodipicolinate + NADPH + H+ (R04199, EC 1.17.1.8). Catalysed by 4-hydroxy-tetrahydrodipicolinate reductase: BCN_1515.
Step 5: 2,3,4,5-Tetrahydrodipicolinate => N-Acetyl-L-2-amino-6-oxopimelate. 2,3,4,5-Tetrahydrodipicolinate + Acetyl-CoA + H2O <=> N-Acetyl-L-2-amino-6-oxopimelate + CoA (R04364, EC 2.3.1.89). Catalysed by tetrahydrodipicolinate N-acetyltransferase: BCN_3882.
Step 6: N-Acetyl-L-2-amino-6-oxopimelate => N6-Acetyl-LL-2,6-diaminoheptanedioate. N6-Acetyl-LL-2,6-diaminoheptanedioate + 2-Oxoglutarate <=> N-Acetyl-L-2-amino-6-oxopimelate + L-Glutamate (R04467, EC 2.6.1.-). Catalysed by aminotransferase: BCN_3914.
Step 7: N6-Acetyl-LL-2,6-diaminoheptanedioate <=> LL-2,6-Diaminoheptanedioate. N6-Acetyl-LL-2,6-diaminoheptanedioate + H2O <=> Acetate + LL-2,6-Diaminoheptanedioate (R02733, EC 3.5.1.47). Catalysed by N-acetyldiaminopimelate deacetylase: BCN_3881.
Step 8: LL-2,6-Diaminoheptanedioate <=> meso-2,6-Diaminoheptanedioate (R02735, EC 5.1.1.7). Catalysed by diaminopimelate epimerase: BCN_4833.
Step 9: meso-2,6-Diaminoheptanedioate => L-Lysine. meso-2,6-Diaminoheptanedioate <=> L-Lysine + CO2 (R00451, EC 4.1.1.20). Catalysed by diaminopimelate decarboxylase: BCN_1397.

## Lysine biosynthesis, succinyl-DAP pathway, aspartate => lysine (module M00016, partly present)
Step 1: L-Aspartate => 4-Phospho-L-aspartate. Reaction R00480 (BCN_3628, BCN_1741), as in step 1 of module M00525.
Step 2: 4-Phospho-L-aspartate => L-Aspartate 4-semialdehyde. Reaction R02291 (BCN_3629, BCN_2350), as in step 2 of module M00525.
Step 3: L-Aspartate 4-semialdehyde => (2S,4S)-4-Hydroxy-2,3,4,5-tetrahydrodipicolinate. Reaction R10147 (BCN_3627, BCN_2694), as in step 3 of module M00525.
Step 4: (2S,4S)-4-Hydroxy-2,3,4,5-tetrahydrodipicolinate => 2,3,4,5-Tetrahydrodipicolinate. Reaction R04198 (BCN_1515), as in step 4 of module M00525. Alternatively: Reaction R04199 (BCN_1515), as in step 4 of module M00525.
Step 5: 2,3,4,5-Tetrahydrodipicolinate => N-Succinyl-2-L-amino-6-oxoheptanedioate. Reaction R04365. No gene is listed for this step.
Step 6: N-Succinyl-2-L-amino-6-oxoheptanedioate <=> N-Succinyl-LL-2,6-diaminoheptanedioate. N-Succinyl-LL-2,6-diaminoheptanedioate + 2-Oxoglutarate <=> N-Succinyl-2-L-amino-6-oxoheptanedioate + L-Glutamate (R04475, EC 2.6.1.17). Catalysed by acetylornithine/N-succinyldiaminopimelate aminotransferase: BCN_2860, BCN_4045.
Step 7: N-Succinyl-LL-2,6-diaminoheptanedioate => LL-2,6-Diaminoheptanedioate. N-Succinyl-LL-2,6-diaminoheptanedioate + H2O <=> Succinate + LL-2,6-Diaminoheptanedioate (R02734, EC 3.5.1.18). Catalysed by succinyl-diaminopimelate desuccinylase: BCN_0341, BCN_4613.
Step 8: LL-2,6-Diaminoheptanedioate <=> meso-2,6-Diaminoheptanedioate. Reaction R02735 (BCN_4833), as in step 8 of module M00525.
Step 9: meso-2,6-Diaminoheptanedioate => L-Lysine. Reaction R00451 (BCN_1397), as in step 9 of module M00525.

## Further reactions
  2,3,4,5-Tetrahydrodipicolinate <=> LL-2,6-Diaminoheptanedioate. LL-2,6-Diaminoheptanedioate + 2-Oxoglutarate <=> 2,3,4,5-Tetrahydrodipicolinate + L-Glutamate + H2O (R07613, EC 2.6.1.83). Catalysed by LL-diaminopimelate aminotransferase: BCN_2758.
  meso-2,6-Diaminoheptanedioate => UDP-N-acetylmuramoyl-L-alanyl-gamma-D-glutamyl-meso-2,6-diaminopimelate. ATP + UDP-N-acetylmuramoyl-L-alanyl-D-glutamate + meso-2,6-Diaminoheptanedioate <=> ADP + Orthophosphate + UDP-N-acetylmuramoyl-L-alanyl-gamma-D-glutamyl-meso-2,6-diaminopimelate (R02788, EC 6.3.2.13). Catalysed by UDP-N-acetylmuramoyl-L-alanyl-D-glutamate--2,6-diaminopimelate ligase: BCN_3746, BCN_2461, BCN_2462.
  UDP-N-acetylmuramoyl-L-alanyl-gamma-D-glutamyl-meso-2,6-diaminopimelate => UDP-N-acetylmuramoyl-L-alanyl-D-glutamyl-6-carboxy-L-lysyl-D-alanyl-D-alanine. ATP + UDP-N-acetylmuramoyl-L-alanyl-gamma-D-glutamyl-meso-2,6-diaminopimelate + D-Alanyl-D-alanine <=> ADP + Orthophosphate + UDP-N-acetylmuramoyl-L-alanyl-D-glutamyl-6-carboxy-L-lysyl-D-alanyl-D-alanine (R04617, EC 6.3.2.10). Catalysed by UDP-N-acetylmuramoyl-tripeptide--D-alanyl-D-alanine ligase: BCN_0238, BCN_2140.
  L-Homoserine <=> L-Aspartate 4-semialdehyde. L-Homoserine + NAD+ <=> L-Aspartate 4-semialdehyde + NADH + H+ (R01773, EC 1.1.1.3). Catalysed by homoserine dehydrogenase: BCN_2478, BCN_1887, BCN_5332.
  L-Homoserine <=> L-Aspartate 4-semialdehyde. L-Homoserine + NADP+ <=> L-Aspartate 4-semialdehyde + NADPH + H+ (R01775, EC 1.1.1.3). Catalysed by homoserine dehydrogenase: BCN_2478, BCN_1887, BCN_5332.

## Modules complete in this genome
  Lysine biosynthesis, DAP aminotransferase pathway, aspartate => lysine (M00527)
  Lysine biosynthesis, acetyl-DAP pathway, aspartate => lysine (M00525)
